Glycolysis / Gluconeogenesis in an organism or community that the file does not name
Subsystem of L_fermentum (behzadk/ParaGEM), a genome-scale metabolic model of an organism or community that the file does not name. It holds 16 reactions and 23 genes.
The model file names no subsystems; reactions are grouped by the subsystem or pathway that their identifiers have in BiGG, VMH, KEGG or MetaCyc, so a group may be only a fragment of its pathway.

1. Alcohol dehydrogenase (ethanol, NADP), EC 1.1.1.1, 1.1.1.184, 1.1.1.2
   Ethanol + NADP+ <-> Acetaldehyde + H+ + NADPH  (cytosol)
   Genes: EEI21538_1 or EEI21908_1 or EEI22677_1

2. Enolase, EC 4.2.1.11
   D-Glycerate 2-phosphate <-> H2O + Phosphoenolpyruvate  (cytosol)
   Genes: EEI22587_1

3. Pyruvate kinase, EC 2.7.1.40
   ADP + H+ + Phosphoenolpyruvate -> ATP + Pyruvate  (cytosol)
   Genes: EEI21830_1

4. L-lactate dehydrogenase, EC 1.1.1.27
   L-Lactate + NAD+ <-> H+ + NADH + Pyruvate  (cytosol)
   Genes: EEI22346_1 or EEI22568_1

5. Pyruvate dehydrogenase, EC 2.3.1.12
   CoA + NAD+ + Pyruvate -> Acetyl-CoA + CO2 + NADH  (cytosol)
   Genes: (EEI22059_1 and EEI22060_1 and EEI22061_1) or (EEI22058_1 and EEI22059_1 and EEI22060_1 and EEI22061_1)

6. Glycine-cleavage complex, EC 1.8.1.4
   NAD+ + Dihydrolipolprotein -> H+ + NADH + Lipoylprotein  (cytosol)
   Genes: EEI22061_1

7. Phosphoglycerate mutase, EC 5.4.2.12
   D-Glycerate 2-phosphate <-> 3-Phospho-D-glycerate  (cytosol)
   Genes: EEI21505_1 or EEI21564_1 or EEI22109_1 or EEI22693_1

8. Phosphoglycerate kinase, EC 2.7.2.3
   3-Phospho-D-glycerate + ATP <-> 3-Phospho-D-glyceroyl phosphate + ADP  (cytosol)
   Genes: EEI22585_1

9. Glyceraldehyde-3-phosphate dehydrogenase, EC 1.2.1.59
   Glyceraldehyde 3-phosphate + NAD+ + Phosphate <-> 3-Phospho-D-glyceroyl phosphate + H+ + NADH  (cytosol)
   Genes: EEI22584_1

10. Triose-phosphate isomerase, EC 5.3.1.1
   Dihydroxyacetone phosphate <-> Glyceraldehyde 3-phosphate  (cytosol)
   Genes: EEI22451_1 or EEI22585_1 or EEI22586_1

11. Glucose-6-phosphate phosphatase, EC 3.1.3.9
   D-Glucose 6-phosphate + H2O -> D-Glucose + Phosphate  (cytosol)
   Genes: EEI21736_1

12. Hexokinase (D-glucose:ATP), EC 2.7.1.2
   ATP + D-Glucose -> ADP + D-Glucose 6-phosphate + H+  (cytosol)
   Genes: EEI21395_1

13. Glucose-6-phosphate isomerase, EC 5.3.1.9
   D-Glucose 6-phosphate <-> D-Fructose 6-phosphate  (cytosol)
   Genes: EEI22910_1

14. Glycogen phosphorylase
   Glycogen + Phosphate -> D-Glucose 1-phosphate  (cytosol)

15. Glucose-1-phosphate adenylyltransferase, EC 2.7.7.27
   ATP + D-Glucose 1-phosphate + H+ -> ADPglucose + Diphosphate  (cytosol)
   Genes: EEI22559_1

16. Glycogen synthase (ADPGlc), EC 2.4.1.21
   ADPglucose -> ADP + Glycogen + H+  (cytosol)

Genes: EEI21538_1, EEI21908_1, EEI22677_1, EEI22587_1, EEI21736_1, EEI22584_1, EEI22061_1, EEI22559_1, EEI21395_1, EEI22346_1, EEI22568_1, EEI22059_1, EEI22060_1, EEI22058_1, EEI22910_1, EEI22585_1, EEI21505_1, EEI21564_1, EEI22109_1, EEI22693_1, EEI21830_1, EEI22451_1, EEI22586_1